One subsystem of Yersinia pestis Pestoides F SEED model (ModelSEED/ProjectNotebooks), a genome-scale metabolic model of Yersinia pestis Pestoides F: 10 reactions and 9 genes.

reaction | equation | compartment | EC | gene rule | PMID
5,10-Methylenetetrahydrofolate:3-methyl-2-oxobutanoate | H2O + 3-Methyl-2-oxobutanoate + 5-10-Methylenetetrahydrofolate <=> Tetrahydrofolate + 2-Dehydropantoate | cytosol | 2.1.2.11 | peg.2923 | -
(R)-Pantoate:NADP+ 2-oxidoreductase | NADP + Pantoate <=> NADPH + H+ + 2-Dehydropantoate | cytosol | 1.1.1.169 | peg.2786 or peg.3435 | -
L-Aspartate 1-carboxy-lyase | L-Aspartate + H+ => CO2 + beta-Alanine | cytosol | 4.1.1.11 | peg.2921 | -
(R)-Pantoate:beta-alanine ligase (AMP-forming) | ATP + beta-Alanine + Pantoate => PPi + AMP + PAN | cytosol | 6.3.2.1 | peg.2922 | -
ATP:pantothenate 4'-phosphotransferase | ATP + PAN <=> ADP + 4-phosphopantothenate | cytosol | 2.7.1.33 | peg.3318 | -
phosphopantothenate-cysteine ligase | CTP + L-Cysteine + 4-phosphopantothenate => PPi + CMP + (R)-4'-Phosphopantothenoyl-L-cysteine | cytosol | 6.3.2.5 | peg.3775 | -
N-[(R)-4'-Phosphopantothenoyl]-L-cysteine carboxy-lyase | H+ + (R)-4'-Phosphopantothenoyl-L-cysteine => CO2 + Phosphopantetheine | cytosol | 4.1.1.36 | peg.3775 | -
ATP:pantetheine-4'-phosphate adenylyltransferase | ATP + Phosphopantetheine <=> PPi + Dephospho-CoA | cytosol | 2.7.7.3 | peg.3770 | -
ATP:dephospho-CoA 3'-phosphotransferase | ATP + Dephospho-CoA => ADP + CoA | cytosol | 2.7.1.24 | peg.2897 | -
(R)-4'-Phosphopantothenate:L-cysteine ligase | ATP + L-Cysteine + 4-phosphopantothenate => PPi + AMP + (R)-4'-Phosphopantothenoyl-L-cysteine | cytosol | 6.3.2.5 | peg.3775 | -

Genes: peg.2923, peg.2897, peg.3775, peg.2922, peg.3318, peg.3770, peg.2786, peg.3435, peg.2921

Subsystem: Coenzyme A Biosynthesis